One subsystem of iECS88_1305 (pascalaldo/bigg_models_data), a genome-scale metabolic model of an organism or community that the file does not name: 248 reactions and 26 genes (part 1 of 2).
The model file names no subsystems; reactions are grouped by the subsystem or pathway that their identifiers have in BiGG, VMH, KEGG or MetaCyc, so a group may be only a fragment of its pathway.

1. acyl-(acyl carrier protein):phosphate acyltransferase (C12:0)
   Dodecanoyl-ACP (n-C12:0ACP) + H+ + Phosphate -> acyl carrier protein + Dodecanoly-phosphate (n-C12:0)  (cytosol)
   Genes: ECS88_1108 and ECS88_1104

2. acyl-phosphate:glycerol-3-phosphate acyltransferase (C12:0)
   Dodecanoly-phosphate (n-C12:0) + Glycerol 3-phosphate -> 1-dodecanoyl-sn-glycerol 3-phosphate + H+ + Phosphate  (cytosol)
   Genes: ECS88_3457

3. 1-tetradecanoyl-sn-glycerol 3-phosphate O-acyltransferase (n-C12:0), EC 2.3.1.51
   1-dodecanoyl-sn-glycerol 3-phosphate + Dodecanoyl-ACP (n-C12:0ACP) -> acyl carrier protein + 1,2-didodecanoyl-sn-glycerol 3-phosphate  (cytosol)
   Genes: ECS88_3406

4. CDP-diacylglycerol synthetase (n-C12:0), EC 2.7.7.41
   CTP + H+ + 1,2-didodecanoyl-sn-glycerol 3-phosphate -> CDP-1,2-didodecanoylglycerol + Diphosphate  (cytosol)
   Genes: ECS88_0185

5. CDP-Diacylglycerol pyrophostatase (n-C12:0), EC 3.6.1.26
   CDP-1,2-didodecanoylglycerol + H2O -> CMP + 2 H+ + 1,2-didodecanoyl-sn-glycerol 3-phosphate  (cytosol)
   Genes: ECS88_4368

6. Phosphatidate phosphatase (n-C12:0)
   H2O + 1,2-didodecanoyl-sn-glycerol 3-phosphate -> 1,2-Diacyl-sn-glycerol (didodecanoyl, n-C12:0) + Phosphate  (cytosol)
   Genes: ECS88_1418

7. diacylglycerol kinase (n-C12:0)
   1,2-Diacyl-sn-glycerol (didodecanoyl, n-C12:0) + ATP -> ADP + H+ + 1,2-didodecanoyl-sn-glycerol 3-phosphate  (cytosol)
   Genes: ECS88_4515

8. Phosphatidylglycerol synthase (n-C12:0), EC 2.7.8.5
   CDP-1,2-didodecanoylglycerol + Glycerol 3-phosphate -> CMP + H+ + Phosphatidylglycerophosphate (didodecanoyl, n-C12:0)  (cytosol)
   Genes: ECS88_1966

9. phosphatidylglycerol phosphate phosphatase (n-C14:0), EC 3.1.3.27
   H2O + Phosphatidylglycerophosphate (didodecanoyl, n-C12:0) -> Phosphatidylglycerol (didodecanoyl, n-C12:0) + Phosphate  (cytosol)
   Genes: ECS88_1418 or ECS88_0413

10. Lysophospholipase L2 (acyltransferase, 2-acyl-glycerophosphoethanolamine, n-C12:0)
   2-Acyl-sn-glycero-3-phosphoethanolamine (n-C12:0) + Phosphatidylglycerol (didodecanoyl, n-C12:0) -> acyl phosphatidylglycerol (n-C12:0) + sn-Glycero-3-phosphoethanolamine  (cytosol)
   Genes: ECS88_4253

11. Glycerophosphodiester phosphodiesterase (Glycerophosphoethanolamine), EC 3.1.4.2, 3.1.4.46
   sn-Glycero-3-phosphoethanolamine + H2O -> Ethanolamine + Glycerol 3-phosphate + H+  (cytosol)
   Genes: ECS88_3846

12. acyl-phosphate:glycerol-3-phosphate acyltransferase (C14:0)
   Glycerol 3-phosphate + Tetradecanoyl-phosphate (n-C14:0) -> 1-tetradecanoyl-sn-glycerol 3-phosphate + H+ + Phosphate  (cytosol)
   Genes: ECS88_3457

13. 1-tetradecanoyl-sn-glycerol 3-phosphate O-acyltransferase (n-C14:0), EC 2.3.1.51
   1-tetradecanoyl-sn-glycerol 3-phosphate + Myristoyl-ACP (n-C14:0ACP) -> acyl carrier protein + 1,2-ditetradecanoyl-sn-glycerol 3-phosphate  (cytosol)
   Genes: ECS88_3406

14. CDP-diacylglycerol synthetase (n-C14:0), EC 2.7.7.41
   CTP + H+ + 1,2-ditetradecanoyl-sn-glycerol 3-phosphate -> CDP-1,2-ditetradecanoylglycerol + Diphosphate  (cytosol)
   Genes: ECS88_0185

15. CDP-Diacylglycerol pyrophostatase (n-C14:0), EC 3.6.1.26
   CDP-1,2-ditetradecanoylglycerol + H2O -> CMP + 2 H+ + 1,2-ditetradecanoyl-sn-glycerol 3-phosphate  (cytosol)
   Genes: ECS88_4368

16. Phosphatidate phosphatase (n-C14:0)
   H2O + 1,2-ditetradecanoyl-sn-glycerol 3-phosphate -> 1,2-Diacyl-sn-glycerol (ditetradecanoyl, n-C14:0) + Phosphate  (cytosol)
   Genes: ECS88_1418

17. diacylglycerol kinase (n-C14:0)
   1,2-Diacyl-sn-glycerol (ditetradecanoyl, n-C14:0) + ATP -> ADP + H+ + 1,2-ditetradecanoyl-sn-glycerol 3-phosphate  (cytosol)
   Genes: ECS88_4515

18. Phosphatidylglycerol synthase (n-C14:0)
   CDP-1,2-ditetradecanoylglycerol + Glycerol 3-phosphate -> CMP + H+ + Phosphatidylglycerophosphate (ditetradecanoyl, n-C14:0)  (cytosol)
   Genes: ECS88_1966

19. phosphatidylglycerol phosphate phosphatase (n-C14:0)
   H2O + Phosphatidylglycerophosphate (ditetradecanoyl, n-C14:0) -> Phosphatidylglycerol (ditetradecanoyl, n-C14:0) + Phosphate  (cytosol)
   Genes: ECS88_1418 or ECS88_0413

20. Lysophospholipase L2 (acyltransferase, 2-acyl-glycerophosphoethanolamine, n-C14:0)
   2-Acyl-sn-glycero-3-phosphoethanolamine (n-C14:0) + Phosphatidylglycerol (ditetradecanoyl, n-C14:0) -> acyl phosphatidylglycerol (n-C14:0) + sn-Glycero-3-phosphoethanolamine  (cytosol)
   Genes: ECS88_4253

21. Lysophospholipase L2 (acyltransferase, 2-acyl-glycerophosphoglycerol, n-C14:0)
   2-Acyl-sn-glycero-3-phosphoglycerol (n-C14:0) + Phosphatidylglycerol (ditetradecanoyl, n-C14:0) -> acyl phosphatidylglycerol (n-C14:0) + Glycerophosphoglycerol  (cytosol)
   Genes: ECS88_4253

22. Glycerophosphodiester phosphodiesterase (Glycerophosphoglycerol), EC 3.1.4.46
   Glycerophosphoglycerol + H2O -> Glycerol 3-phosphate + Glycerol + H+  (cytosol)
   Genes: ECS88_3846

23. acyl-phosphate:glycerol-3-phosphate acyltransferase (C14:1)
   Glycerol 3-phosphate + Tetradecanoyl-phosphate (n-C14:1) -> 1-tetradec-7-enoyl-sn-glycerol 3-phosphate + H+ + Phosphate  (cytosol)
   Genes: ECS88_3457

24. 1-tetradec-7-enoyl-sn-glycerol 3-phosphate O-acyltransferase (n-C14:1), EC 2.3.1.51
   1-tetradec-7-enoyl-sn-glycerol 3-phosphate + cis-tetradec-7-enoyl-[acyl-carrier protein] (n-C14:1) -> acyl carrier protein + 1,2-ditetradec-7-enoyl-sn-glycerol 3-phosphate  (cytosol)
   Genes: ECS88_3406

25. CDP-diacylglycerol synthetase (n-C14:1), EC 2.7.7.41
   CTP + H+ + 1,2-ditetradec-7-enoyl-sn-glycerol 3-phosphate -> CDP-1,2-ditetradec-7-enoylglycerol + Diphosphate  (cytosol)
   Genes: ECS88_0185

26. CDP-Diacylglycerol pyrophostatase (n-C14:1), EC 3.6.1.26
   CDP-1,2-ditetradec-7-enoylglycerol + H2O -> CMP + 2 H+ + 1,2-ditetradec-7-enoyl-sn-glycerol 3-phosphate  (cytosol)
   Genes: ECS88_4368

27. Phosphatidate phosphatase (n-C14:1)
   H2O + 1,2-ditetradec-7-enoyl-sn-glycerol 3-phosphate -> 1,2-Diacyl-sn-glycerol (ditetradec-7-enoyl, n-C14:1) + Phosphate  (cytosol)
   Genes: ECS88_1418

28. diacylglycerol kinase (n-C14:1)
   1,2-Diacyl-sn-glycerol (ditetradec-7-enoyl, n-C14:1) + ATP -> ADP + H+ + 1,2-ditetradec-7-enoyl-sn-glycerol 3-phosphate  (cytosol)
   Genes: ECS88_4515

29. Phosphatidylglycerol synthase (n-C14:1)
   CDP-1,2-ditetradec-7-enoylglycerol + Glycerol 3-phosphate -> CMP + H+ + Phosphatidylglycerophosphate (ditetradec-7-enoyl, n-C14:1)  (cytosol)
   Genes: ECS88_1966

30. phosphatidylglycerol phosphate phosphatase (n-C14:1)
   H2O + Phosphatidylglycerophosphate (ditetradec-7-enoyl, n-C14:1) -> Phosphatidylglycerol (ditetradec-7-enoyl, n-C14:1) + Phosphate  (cytosol)
   Genes: ECS88_1418 or ECS88_0413

31. Lysophospholipase L2 (acyltransferase, 2-acyl-glycerophosphoethanolamine, n-C14:1)
   2-Acyl-sn-glycero-3-phosphoethanolamine (n-C14:1) + Phosphatidylglycerol (ditetradec-7-enoyl, n-C14:1) -> acyl phosphatidylglycerol (n-C14:1) + sn-Glycero-3-phosphoethanolamine  (cytosol)
   Genes: ECS88_4253

32. Lysophospholipase L2 (acyltransferase, 2-acyl-glycerophosphoglycerol, n-C14:1)
   2-Acyl-sn-glycero-3-phosphoglycerol (n-C14:1) + Phosphatidylglycerol (ditetradec-7-enoyl, n-C14:1) -> acyl phosphatidylglycerol (n-C14:1) + Glycerophosphoglycerol  (cytosol)
   Genes: ECS88_4253

33. Phosphatidylserine syntase (n-C14:1)
   CDP-1,2-ditetradec-7-enoylglycerol + L-Serine -> CMP + H+ + phosphatidylserine (ditetradec-7-enoyl, n-C14:1)  (cytosol)
   Genes: ECS88_2760

34. Phosphatidylserine decarboxylase (n-C14:1)
   H+ + phosphatidylserine (ditetradec-7-enoyl, n-C14:1) -> CO2 + phosphatidylethanolamine (ditetradec-7-enoyl, n-C14:1)  (cytosol)
   Genes: ECS88_4748

35. acyl-phosphate:glycerol-3-phosphate acyltransferase (C16:0)
   Glycerol 3-phosphate + Hexadecanoyl-phosphate (n-C16:0) -> 1-hexadecanoyl-sn-glycerol 3-phosphate + H+ + Phosphate  (cytosol)
   Genes: ECS88_3457

36. 1-hexadecanoyl-sn-glycerol 3-phosphate O-acyltransferase (n-C16:0), EC 2.3.1.51
   1-hexadecanoyl-sn-glycerol 3-phosphate + Palmitoyl-ACP (n-C16:0ACP) -> acyl carrier protein + 1,2-dihexadecanoyl-sn-glycerol 3-phosphate  (cytosol)
   Genes: ECS88_3406

37. CDP-diacylglycerol synthetase (n-C16:0), EC 2.7.7.41
   CTP + H+ + 1,2-dihexadecanoyl-sn-glycerol 3-phosphate -> CDP-1,2-dihexadecanoylglycerol + Diphosphate  (cytosol)
   Genes: ECS88_0185

38. CDP-Diacylglycerol pyrophostatase (n-C16:0), EC 3.6.1.26
   CDP-1,2-dihexadecanoylglycerol + H2O -> CMP + 2 H+ + 1,2-dihexadecanoyl-sn-glycerol 3-phosphate  (cytosol)
   Genes: ECS88_4368

39. Phosphatidate phosphatase (n-C16:0), EC 3.1.3.4
   H2O + 1,2-dihexadecanoyl-sn-glycerol 3-phosphate -> 1,2-Diacyl-sn-glycerol (dihexadecanoyl, n-C16:0) + Phosphate  (cytosol)
   Genes: ECS88_1418

40. diacylglycerol kinase (n-C16:0), EC 2.7.1.107
   1,2-Diacyl-sn-glycerol (dihexadecanoyl, n-C16:0) + ATP -> ADP + H+ + 1,2-dihexadecanoyl-sn-glycerol 3-phosphate  (cytosol)
   Genes: ECS88_4515

41. Phosphatidylglycerol synthase (n-C16:0), EC 2.7.8.5
   CDP-1,2-dihexadecanoylglycerol + Glycerol 3-phosphate -> CMP + H+ + Phosphatidylglycerophosphate (dihexadecanoyl, n-C16:0)  (cytosol)
   Genes: ECS88_1966

42. phosphatidylglycerol phosphate phosphatase (n-C16:0), EC 3.1.3.27
   H2O + Phosphatidylglycerophosphate (dihexadecanoyl, n-C16:0) -> Phosphatidylglycerol (dihexadecanoyl, n-C16:0) + Phosphate  (cytosol)
   Genes: ECS88_0413 or ECS88_1418

43. Lysophospholipase L2 (acyltransferase, 2-acyl-glycerophosphoethanolamine, n-C16:0)
   2-Acyl-sn-glycero-3-phosphoethanolamine (n-C16:0) + Phosphatidylglycerol (dihexadecanoyl, n-C16:0) -> acyl phosphatidylglycerol (n-C16:0) + sn-Glycero-3-phosphoethanolamine  (cytosol)
   Genes: ECS88_4253

44. Lysophospholipase L2 (acyltransferase, 2-acyl-glycerophosphoglycerol, n-C16:0)
   2-Acyl-sn-glycero-3-phosphoglycerol (n-C16:0) + Phosphatidylglycerol (dihexadecanoyl, n-C16:0) -> acyl phosphatidylglycerol (n-C16:0) + Glycerophosphoglycerol  (cytosol)
   Genes: ECS88_4253

45. Phosphatidylserine syntase (n-C16:0), EC 2.7.8.8
   CDP-1,2-dihexadecanoylglycerol + L-Serine -> CMP + H+ + phosphatidylserine (dihexadecanoyl, n-C16:0)  (cytosol)
   Genes: ECS88_2760

46. Phosphatidylserine decarboxylase (n-C16:0), EC 4.1.1.65
   H+ + phosphatidylserine (dihexadecanoyl, n-C16:0) -> CO2 + phosphatidylethanolamine (dihexadecanoyl, n-C16:0)  (cytosol)
   Genes: ECS88_4748

47. acyl-phosphate:glycerol-3-phosphate acyltransferase (C16:1)
   Glycerol 3-phosphate + Hexadecanoyl-phosphate (n-C16:1) -> 1-hexadec-9-enoyl-sn-glycerol 3-phosphate + H+ + Phosphate  (cytosol)
   Genes: ECS88_3457

48. 1-hexadec-7-enoyl-sn-glycerol 3-phosphate O-acyltransferase (n-C16:1), EC 2.3.1.51
   1-hexadec-9-enoyl-sn-glycerol 3-phosphate + cis-hexadec-9-enoyl-[acyl-carrier protein] (n-C16:1) -> acyl carrier protein + 1,2-dihexadec-9-enoyl-sn-glycerol 3-phosphate  (cytosol)
   Genes: ECS88_3406

49. CDP-diacylglycerol synthetase (n-C16:1), EC 2.7.7.41
   CTP + H+ + 1,2-dihexadec-9-enoyl-sn-glycerol 3-phosphate -> CDP-1,2-dihexadec-9-enoylglycerol + Diphosphate  (cytosol)
   Genes: ECS88_0185

50. CDP-Diacylglycerol pyrophostatase (n-C16:1), EC 3.6.1.26
   CDP-1,2-dihexadec-9-enoylglycerol + H2O -> CMP + 2 H+ + 1,2-dihexadec-9-enoyl-sn-glycerol 3-phosphate  (cytosol)
   Genes: ECS88_4368

51. Phosphatidate phosphatase (n-C16:1)
   H2O + 1,2-dihexadec-9-enoyl-sn-glycerol 3-phosphate -> 1,2-Diacyl-sn-glycerol (dihexadec-9-enoyl, n-C16:1) + Phosphate  (cytosol)
   Genes: ECS88_1418

52. diacylglycerol kinase (n-C16:1)
   1,2-Diacyl-sn-glycerol (dihexadec-9-enoyl, n-C16:1) + ATP -> ADP + H+ + 1,2-dihexadec-9-enoyl-sn-glycerol 3-phosphate  (cytosol)
   Genes: ECS88_4515

53. Phosphatidylglycerol synthase (n-C16:1), EC 2.7.8.5
   CDP-1,2-dihexadec-9-enoylglycerol + Glycerol 3-phosphate -> CMP + H+ + Phosphatidylglycerophosphate (dihexadec-9-enoyl, n-C16:1)  (cytosol)
   Genes: ECS88_1966

54. phosphatidylglycerol phosphate phosphatase (n-C16:1), EC 3.1.3.27
   H2O + Phosphatidylglycerophosphate (dihexadec-9-enoyl, n-C16:1) -> Phosphatidylglycerol (dihexadec-9-enoyl, n-C16:1) + Phosphate  (cytosol)
   Genes: ECS88_1418 or ECS88_0413

55. cyclopropane fatty acid synthase (Phosphatidylglycerol, n-C16:0), EC 2.1.1.79
   2 S-Adenosyl-L-methionine + Phosphatidylglycerol (dihexadec-9-enoyl, n-C16:1) -> 2 S-Adenosyl-L-homocysteine + cyclopropane phosphatidylglycerol (dihexadec-9,10-cyclo-anoyl, n-C16:0 cyclo) + 2 H+  (cytosol)
   Genes: ECS88_1710

56. Lysophospholipase L2 (acyltransferase, 2-acyl-glycerophosphoethanolamine, n-C16:1)
   2-Acyl-sn-glycero-3-phosphoethanolamine (n-C16:1) + Phosphatidylglycerol (dihexadec-9-enoyl, n-C16:1) -> acyl phosphatidylglycerol (n-C16:1) + sn-Glycero-3-phosphoethanolamine  (cytosol)
   Genes: ECS88_4253

57. Lysophospholipase L2 (acyltransferase, 2-acyl-glycerophosphoglycerol, n-C16:1)
   2-Acyl-sn-glycero-3-phosphoglycerol (n-C16:1) + Phosphatidylglycerol (dihexadec-9-enoyl, n-C16:1) -> acyl phosphatidylglycerol (n-C16:1) + Glycerophosphoglycerol  (cytosol)
   Genes: ECS88_4253

58. Phosphatidylserine syntase (n-C16:1), EC 2.7.8.8
   CDP-1,2-dihexadec-9-enoylglycerol + L-Serine -> CMP + H+ + phosphatidylserine (dihexadec-9-enoyl, n-C16:1)  (cytosol)
   Genes: ECS88_2760

59. Phosphatidylserine decarboxylase (n-C16:1), EC 4.1.1.65
   H+ + phosphatidylserine (dihexadec-9-enoyl, n-C16:1) -> CO2 + phosphatidylethanolamine (dihexadec-9enoyl, n-C16:1)  (cytosol)
   Genes: ECS88_4748

60. cyclopropane fatty acid synthase (Phosphatidylethanolamine, n-C16:0), EC 2.1.1.79
   2 S-Adenosyl-L-methionine + phosphatidylethanolamine (dihexadec-9enoyl, n-C16:1) -> 2 S-Adenosyl-L-homocysteine + cyclopropane phosphatidylethanolamine (dihexadec-9,10-cyclo-anoyl, n-C16:0 cyclo) + 2 H+  (cytosol)
   Genes: ECS88_1710

61. acyl-phosphate:glycerol-3-phosphate acyltransferase (C18:0)
   Glycerol 3-phosphate + Octadecanoyl-phosphate (n-C18:0) -> 1-octadecanoyl-sn-glycerol 3-phosphate + H+ + Phosphate  (cytosol)
   Genes: ECS88_3457

62. 1-octadecanoyl-sn-glycerol 3-phosphate O-acyltransferase (n-C18:0), EC 2.3.1.51
   1-octadecanoyl-sn-glycerol 3-phosphate + Octadecanoyl-ACP (n-C18:0ACP) -> acyl carrier protein + 1,2-dioctadecanoyl-sn-glycerol 3-phosphate  (cytosol)
   Genes: ECS88_3406

63. CDP-diacylglycerol synthetase (n-C18:0), EC 2.7.7.41
   CTP + H+ + 1,2-dioctadecanoyl-sn-glycerol 3-phosphate -> CDP-1,2-dioctadecanoylglycerol + Diphosphate  (cytosol)
   Genes: ECS88_0185

64. CDP-Diacylglycerol pyrophostatase (n-C18:0), EC 3.6.1.26
   CDP-1,2-dioctadecanoylglycerol + H2O -> CMP + 2 H+ + 1,2-dioctadecanoyl-sn-glycerol 3-phosphate  (cytosol)
   Genes: ECS88_4368

65. Phosphatidate phosphatase (n-C18:0)
   H2O + 1,2-dioctadecanoyl-sn-glycerol 3-phosphate -> 1,2-Diacyl-sn-glycerol (dioctadecanoyl, n-C18:0) + Phosphate  (cytosol)
   Genes: ECS88_1418

66. diacylglycerol kinase (n-C18:0)
   1,2-Diacyl-sn-glycerol (dioctadecanoyl, n-C18:0) + ATP -> ADP + H+ + 1,2-dioctadecanoyl-sn-glycerol 3-phosphate  (cytosol)
   Genes: ECS88_4515

67. Phosphatidylglycerol synthase (n-C18:0), EC 2.7.8.5
   CDP-1,2-dioctadecanoylglycerol + Glycerol 3-phosphate -> CMP + H+ + Phosphatidylglycerophosphate (dioctadecanoyl, n-C18:0)  (cytosol)
   Genes: ECS88_1966

68. phosphatidylglycerol phosphate phosphatase (n-C18:0), EC 3.1.3.27
   H2O + Phosphatidylglycerophosphate (dioctadecanoyl, n-C18:0) -> Phosphatidylglycerol (dioctadecanoyl, n-C18:0) + Phosphate  (cytosol)
   Genes: ECS88_0413 or ECS88_1418

69. Lysophospholipase L2 (acyltransferase, 2-acyl-glycerophosphoethanolamine, n-C18:0)
   2-Acyl-sn-glycero-3-phosphoethanolamine (n-C18:0) + Phosphatidylglycerol (dioctadecanoyl, n-C18:0) -> acyl phosphatidylglycerol (n-C18:0) + sn-Glycero-3-phosphoethanolamine  (cytosol)
   Genes: ECS88_4253

70. Lysophospholipase L2 (acyltransferase, 2-acyl-glycerophosphoglycerol, n-C18:0)
   2-Acyl-sn-glycero-3-phosphoglycerol (n-C18:0) + Phosphatidylglycerol (dioctadecanoyl, n-C18:0) -> acyl phosphatidylglycerol (n-C18:0) + Glycerophosphoglycerol  (cytosol)
   Genes: ECS88_4253

71. Phosphatidylserine syntase (n-C18:0), EC 2.7.8.8
   CDP-1,2-dioctadecanoylglycerol + L-Serine -> CMP + H+ + phosphatidylserine (dioctadecanoyl, n-C18:0)  (cytosol)
   Genes: ECS88_2760

72. Phosphatidylserine decarboxylase (n-C18:0), EC 4.1.1.65
   H+ + phosphatidylserine (dioctadecanoyl, n-C18:0) -> CO2 + phosphatidylethanolamine (dioctadecanoyl, n-C18:0)  (cytosol)
   Genes: ECS88_4748

73. acyl-phosphate:glycerol-3-phosphate acyltransferase (C18:1)
   Glycerol 3-phosphate + Octadecanoyl-phosphate (n-C18:1) -> 1-octadec-11-enoyl-sn-glycerol 3-phosphate + H+ + Phosphate  (cytosol)
   Genes: ECS88_3457

74. 1-octadec-7-enoyl-sn-glycerol 3-phosphate O-acyltransferase (n-C18:1), EC 2.3.1.51
   1-octadec-11-enoyl-sn-glycerol 3-phosphate + cis-octadec-11-enoyl-[acyl-carrier protein] (n-C18:1) -> acyl carrier protein + 1,2-dioctadec-11-enoyl-sn-glycerol 3-phosphate  (cytosol)
   Genes: ECS88_3406

75. CDP-diacylglycerol synthetase (n-C18:1), EC 2.7.7.41
   CTP + H+ + 1,2-dioctadec-11-enoyl-sn-glycerol 3-phosphate -> CDP-1,2-dioctadec-11-enoylglycerol + Diphosphate  (cytosol)
   Genes: ECS88_0185

76. CDP-Diacylglycerol pyrophostatase (n-C18:1), EC 3.6.1.26
   CDP-1,2-dioctadec-11-enoylglycerol + H2O -> CMP + 2 H+ + 1,2-dioctadec-11-enoyl-sn-glycerol 3-phosphate  (cytosol)
   Genes: ECS88_4368

77. Phosphatidate phosphatase (n-C18:1)
   H2O + 1,2-dioctadec-11-enoyl-sn-glycerol 3-phosphate -> 1,2-Diacyl-sn-glycerol (dioctadec-11-enoyl, n-C18:1) + Phosphate  (cytosol)
   Genes: ECS88_1418

78. diacylglycerol kinase (n-C18:1)
   1,2-Diacyl-sn-glycerol (dioctadec-11-enoyl, n-C18:1) + ATP -> ADP + H+ + 1,2-dioctadec-11-enoyl-sn-glycerol 3-phosphate  (cytosol)
   Genes: ECS88_4515

79. Phosphatidylglycerol synthase (n-C18:1), EC 2.7.8.5
   CDP-1,2-dioctadec-11-enoylglycerol + Glycerol 3-phosphate -> CMP + H+ + Phosphatidylglycerophosphate (dioctadec-11-enoyl, n-C18:1)  (cytosol)
   Genes: ECS88_1966

80. phosphatidylglycerol phosphate phosphatase (n-C18:1), EC 3.1.3.27
   H2O + Phosphatidylglycerophosphate (dioctadec-11-enoyl, n-C18:1) -> Phosphatidylglycerol (dioctadec-11-enoyl, n-C18:1) + Phosphate  (cytosol)
   Genes: ECS88_1418 or ECS88_0413

81. cyclopropane fatty acid synthase (Phosphatidylglycerol, n-C18:0), EC 2.1.1.79
   2 S-Adenosyl-L-methionine + Phosphatidylglycerol (dioctadec-11-enoyl, n-C18:1) -> 2 S-Adenosyl-L-homocysteine + cyclopropane phosphatidylglycerol (dioctadec-11,12-cyclo-anoyl, n-C18:0 cyclo) + 2 H+  (cytosol)
   Genes: ECS88_1710

82. Lysophospholipase L2 (acyltransferase, 2-acyl-glycerophosphoethanolamine, n-C18:1)
   2-Acyl-sn-glycero-3-phosphoethanolamine (n-C18:1) + Phosphatidylglycerol (dioctadec-11-enoyl, n-C18:1) -> acyl phosphatidylglycerol (n-C18:1) + sn-Glycero-3-phosphoethanolamine  (cytosol)
   Genes: ECS88_4253

83. Lysophospholipase L2 (acyltransferase, 2-acyl-glycerophosphoglycerol, n-C18:1)
   2-Acyl-sn-glycero-3-phosphoglycerol (n-C18:1) + Phosphatidylglycerol (dioctadec-11-enoyl, n-C18:1) -> acyl phosphatidylglycerol (n-C18:1) + Glycerophosphoglycerol  (cytosol)
   Genes: ECS88_4253

84. Phosphatidylserine syntase (n-C18:1), EC 2.7.8.8
   CDP-1,2-dioctadec-11-enoylglycerol + L-Serine -> CMP + H+ + phosphatidylserine (dioctadec-11-enoyl, n-C18:1)  (cytosol)
   Genes: ECS88_2760

85. Phosphatidylserine decarboxylase (n-C18:1), EC 4.1.1.65
   H+ + phosphatidylserine (dioctadec-11-enoyl, n-C18:1) -> CO2 + phosphatidylethanolamine (dioctadec-11-enoyl, n-C18:1)  (cytosol)
   Genes: ECS88_4748

86. cyclopropane fatty acid synthase (Phosphatidylethanolamine, n-C18:0), EC 2.1.1.79
   2 S-Adenosyl-L-methionine + phosphatidylethanolamine (dioctadec-11-enoyl, n-C18:1) -> 2 S-Adenosyl-L-homocysteine + cyclopropane phosphatidylethanolamine (dioctadec-11,12-cyclo-anoyl, n-C18:0 cyclo) + 2 H+  (cytosol)
   Genes: ECS88_1710

87. glycerol-3-phosphate acyltransferase (C12:0), EC 2.3.1.15
   Dodecanoyl-ACP (n-C12:0ACP) + Glycerol 3-phosphate -> 1-dodecanoyl-sn-glycerol 3-phosphate + acyl carrier protein  (cytosol)
   Genes: ECS88_1108 and ECS88_4514

88. glycerol-3-phosphate acyltransferase (C14:0), EC 2.3.1.15
   Glycerol 3-phosphate + Myristoyl-ACP (n-C14:0ACP) -> 1-tetradecanoyl-sn-glycerol 3-phosphate + acyl carrier protein  (cytosol)
   Genes: ECS88_1108 and ECS88_4514

89. glycerol-3-phosphate acyltransferase (C14:1), EC 2.3.1.15
   Glycerol 3-phosphate + cis-tetradec-7-enoyl-[acyl-carrier protein] (n-C14:1) -> 1-tetradec-7-enoyl-sn-glycerol 3-phosphate + acyl carrier protein  (cytosol)
   Genes: ECS88_1108 and ECS88_4514

90. glycerol-3-phosphate acyltransferase (C16:0), EC 2.3.1.15
   Glycerol 3-phosphate + Palmitoyl-ACP (n-C16:0ACP) -> 1-hexadecanoyl-sn-glycerol 3-phosphate + acyl carrier protein  (cytosol)
   Genes: ECS88_1108 and ECS88_4514

91. glycerol-3-phosphate acyltransferase (C16:1), EC 2.3.1.15
   Glycerol 3-phosphate + cis-hexadec-9-enoyl-[acyl-carrier protein] (n-C16:1) -> 1-hexadec-9-enoyl-sn-glycerol 3-phosphate + acyl carrier protein  (cytosol)
   Genes: ECS88_1108 and ECS88_4514

92. glycerol-3-phosphate acyltransferase (C18:0), EC 2.3.1.15
   Glycerol 3-phosphate + Octadecanoyl-ACP (n-C18:0ACP) -> 1-octadecanoyl-sn-glycerol 3-phosphate + acyl carrier protein  (cytosol)
   Genes: ECS88_1108 and ECS88_4514

93. glycerol-3-phosphate acyltransferase (C18:1), EC 2.3.1.15
   Glycerol 3-phosphate + cis-octadec-11-enoyl-[acyl-carrier protein] (n-C18:1) -> 1-octadec-11-enoyl-sn-glycerol 3-phosphate + acyl carrier protein  (cytosol)
   Genes: ECS88_1108 and ECS88_4514

94. Phosphatidylserine syntase (n-C14:0)
   CDP-1,2-ditetradecanoylglycerol + L-Serine -> CMP + H+ + phosphatidylserine (ditetradecanoyl, n-C14:0)  (cytosol)
   Genes: ECS88_2760

95. Phosphatidylserine decarboxylase (n-C14:0)
   H+ + phosphatidylserine (ditetradecanoyl, n-C14:0) -> CO2 + phosphatidylethanolamine (ditetradecanoyl, n-C14:0)  (cytosol)
   Genes: ECS88_4748

96. Lysophospholipase L2 (acyltransferase, 2-acyl-glycerophosphoglycerol, n-C12:0)
   2-Acyl-sn-glycero-3-phosphoglycerol (n-C12:0) + Phosphatidylglycerol (didodecanoyl, n-C12:0) -> acyl phosphatidylglycerol (n-C12:0) + Glycerophosphoglycerol  (cytosol)
   Genes: ECS88_4253

97. Phosphatidylserine syntase (n-C12:0), EC 2.7.8.8
   CDP-1,2-didodecanoylglycerol + L-Serine -> CMP + H+ + phosphatidylserine (didodecanoyl, n-C12:0)  (cytosol)
   Genes: ECS88_2760

98. Phosphatidylserine decarboxylase (n-C12:0), EC 4.1.1.65
   H+ + phosphatidylserine (didodecanoyl, n-C12:0) -> CO2 + phosphatidylethanolamine (didodecanoyl, n-C12:0)  (cytosol)
   Genes: ECS88_4748

99. acylphosphatase (C12:0)
   Dodecanoly-phosphate (n-C12:0) + H2O -> Dodecanoate (n-C12:0) + 2 H+ + Phosphate  (cytosol)
   Genes: ECS88_0990

100. 2-acyl-glycerophospho-ethanolamine acyltransferase (n-C12:0)
   2-Acyl-sn-glycero-3-phosphoethanolamine (n-C12:0) + ATP + Dodecanoate (n-C12:0) -> AMP + phosphatidylethanolamine (didodecanoyl, n-C12:0) + Diphosphate  (cytosol)
   Genes: ECS88_3131

101. 2-acyl-glycerophospho-glycerol acyltransferase (n-C12:0)
   2-Acyl-sn-glycero-3-phosphoglycerol (n-C12:0) + ATP + Dodecanoate (n-C12:0) -> AMP + Phosphatidylglycerol (didodecanoyl, n-C12:0) + Diphosphate  (cytosol)
   Genes: ECS88_3131

102. acyl-(acyl carrier protein):phosphate acyltransferase (C14:0)
   H+ + Myristoyl-ACP (n-C14:0ACP) + Phosphate -> acyl carrier protein + Tetradecanoyl-phosphate (n-C14:0)  (cytosol)
   Genes: ECS88_1108 and ECS88_1104

103. acylphosphatase (C14:0)
   H2O + Tetradecanoyl-phosphate (n-C14:0) -> 2 H+ + Phosphate + tetradecanoate (n-C14:0)  (cytosol)
   Genes: ECS88_0990

104. 2-acyl-glycerophospho-ethanolamine acyltransferase (n-C14:0)
   2-Acyl-sn-glycero-3-phosphoethanolamine (n-C14:0) + ATP + tetradecanoate (n-C14:0) -> AMP + phosphatidylethanolamine (ditetradecanoyl, n-C14:0) + Diphosphate  (cytosol)
   Genes: ECS88_3131

105. 2-acyl-glycerophospho-glycerol acyltransferase (n-C14:0)
   2-Acyl-sn-glycero-3-phosphoglycerol (n-C14:0) + ATP + tetradecanoate (n-C14:0) -> AMP + Phosphatidylglycerol (ditetradecanoyl, n-C14:0) + Diphosphate  (cytosol)
   Genes: ECS88_3131

106. acyl-(acyl carrier protein):phosphate acyltransferase (C14:1)
   H+ + Phosphate + cis-tetradec-7-enoyl-[acyl-carrier protein] (n-C14:1) -> acyl carrier protein + Tetradecanoyl-phosphate (n-C14:1)  (cytosol)
   Genes: ECS88_1108 and ECS88_1104

107. acylphosphatase (C14:1)
   H2O + Tetradecanoyl-phosphate (n-C14:1) -> 2 H+ + Phosphate + tetradecenoate (n-C14:1)  (cytosol)
   Genes: ECS88_0990

108. 2-acyl-glycerophospho-ethanolamine acyltransferase (n-C14:1)
   2-Acyl-sn-glycero-3-phosphoethanolamine (n-C14:1) + ATP + tetradecenoate (n-C14:1) -> AMP + phosphatidylethanolamine (ditetradec-7-enoyl, n-C14:1) + Diphosphate  (cytosol)
   Genes: ECS88_3131

109. 2-acyl-glycerophospho-glycerol acyltransferase (n-C14:1)
   2-Acyl-sn-glycero-3-phosphoglycerol (n-C14:1) + ATP + tetradecenoate (n-C14:1) -> AMP + Phosphatidylglycerol (ditetradec-7-enoyl, n-C14:1) + Diphosphate  (cytosol)
   Genes: ECS88_3131

110. acyl-(acyl carrier protein):phosphate acyltransferase (C16:0)
   H+ + Palmitoyl-ACP (n-C16:0ACP) + Phosphate -> acyl carrier protein + Hexadecanoyl-phosphate (n-C16:0)  (cytosol)
   Genes: ECS88_1108 and ECS88_1104

111. acylphosphatase (C16:0)
   H2O + Hexadecanoyl-phosphate (n-C16:0) -> 2 H+ + Hexadecanoate (n-C16:0) + Phosphate  (cytosol)
   Genes: ECS88_0990

112. 2-acyl-glycerophospho-ethanolamine acyltransferase (n-C16:0), EC 2.3.1.40
   2-Acyl-sn-glycero-3-phosphoethanolamine (n-C16:0) + ATP + Hexadecanoate (n-C16:0) -> AMP + phosphatidylethanolamine (dihexadecanoyl, n-C16:0) + Diphosphate  (cytosol)
   Genes: ECS88_3131

113. 2-acyl-glycerophospho-glycerol acyltransferase (n-C16:0)
   2-Acyl-sn-glycero-3-phosphoglycerol (n-C16:0) + ATP + Hexadecanoate (n-C16:0) -> AMP + Phosphatidylglycerol (dihexadecanoyl, n-C16:0) + Diphosphate  (cytosol)
   Genes: ECS88_3131

114. acyl-(acyl carrier protein):phosphate acyltransferase (C16:1)
   H+ + cis-hexadec-9-enoyl-[acyl-carrier protein] (n-C16:1) + Phosphate -> acyl carrier protein + Hexadecanoyl-phosphate (n-C16:1)  (cytosol)
   Genes: ECS88_1108 and ECS88_1104

115. acylphosphatase (C16:1)
   H2O + Hexadecanoyl-phosphate (n-C16:1) -> 2 H+ + Hexadecenoate (n-C16:1) + Phosphate  (cytosol)
   Genes: ECS88_0990

116. 2-acyl-glycerophospho-ethanolamine acyltransferase (n-C16:1)
   2-Acyl-sn-glycero-3-phosphoethanolamine (n-C16:1) + ATP + Hexadecenoate (n-C16:1) -> AMP + phosphatidylethanolamine (dihexadec-9enoyl, n-C16:1) + Diphosphate  (cytosol)
   Genes: ECS88_3131

117. 2-acyl-glycerophospho-glycerol acyltransferase (n-C16:1)
   2-Acyl-sn-glycero-3-phosphoglycerol (n-C16:1) + ATP + Hexadecenoate (n-C16:1) -> AMP + Phosphatidylglycerol (dihexadec-9-enoyl, n-C16:1) + Diphosphate  (cytosol)
   Genes: ECS88_3131

118. acyl-(acyl carrier protein):phosphate acyltransferase (C18:0)
   H+ + Octadecanoyl-ACP (n-C18:0ACP) + Phosphate -> acyl carrier protein + Octadecanoyl-phosphate (n-C18:0)  (cytosol)
   Genes: ECS88_1108 and ECS88_1104

119. acylphosphatase (C18:0)
   H2O + Octadecanoyl-phosphate (n-C18:0) -> 2 H+ + octadecanoate (n-C18:0) + Phosphate  (cytosol)
   Genes: ECS88_0990

120. 2-acyl-glycerophospho-ethanolamine acyltransferase (n-C18:0), EC 2.3.1.40
   2-Acyl-sn-glycero-3-phosphoethanolamine (n-C18:0) + ATP + octadecanoate (n-C18:0) -> AMP + phosphatidylethanolamine (dioctadecanoyl, n-C18:0) + Diphosphate  (cytosol)
   Genes: ECS88_3131

121. 2-acyl-glycerophospho-glycerol acyltransferase (n-C18:0)
   2-Acyl-sn-glycero-3-phosphoglycerol (n-C18:0) + ATP + octadecanoate (n-C18:0) -> AMP + Phosphatidylglycerol (dioctadecanoyl, n-C18:0) + Diphosphate  (cytosol)
   Genes: ECS88_3131

122. acyl-(acyl carrier protein):phosphate acyltransferase (C18:1)
   H+ + cis-octadec-11-enoyl-[acyl-carrier protein] (n-C18:1) + Phosphate -> acyl carrier protein + Octadecanoyl-phosphate (n-C18:1)  (cytosol)
   Genes: ECS88_1108 and ECS88_1104

123. acylphosphatase (C18:1)
   H2O + Octadecanoyl-phosphate (n-C18:1) -> 2 H+ + octadecenoate (n-C18:1) + Phosphate  (cytosol)
   Genes: ECS88_0990

124. 2-acyl-glycerophospho-ethanolamine acyltransferase (n-C18:1)
   2-Acyl-sn-glycero-3-phosphoethanolamine (n-C18:1) + ATP + octadecenoate (n-C18:1) -> AMP + phosphatidylethanolamine (dioctadec-11-enoyl, n-C18:1) + Diphosphate  (cytosol)
   Genes: ECS88_3131

125. 2-acyl-glycerophospho-glycerol acyltransferase (n-C18:1)
   2-Acyl-sn-glycero-3-phosphoglycerol (n-C18:1) + ATP + octadecenoate (n-C18:1) -> AMP + Phosphatidylglycerol (dioctadec-11-enoyl, n-C18:1) + Diphosphate  (cytosol)
   Genes: ECS88_3131

Subsystem: Glycerophospholipid metabolism